One subsystem of Lactobacillus plantarum strain P14 (Tjmoutinho/Lactobacillus), a genome-scale metabolic model of Lactiplantibacillus plantarum: 9 reactions and 19 genes.
The model file names no subsystems; reactions are grouped by the subsystem or pathway that their identifiers have in BiGG, VMH, KEGG or MetaCyc, so a group may be only a fragment of its pathway.

reaction | equation | compartment | EC | gene rule | PMID
(R)-Lactate:ferricytochrome-c 2-oxidoreductase | 2 Cytochrome c3+ + D-Lactate <=> Pyruvate + 2 H+ + 2 Cytochrome c2+ | cytosol | 1.1.2.4 | 1590_._351_._peg_._2807 or 1590_._351_._peg_._679 | -
Pyruvate:oxygen 2-oxidoreductase (phosphorylating) | O2 + Phosphate + Pyruvate + H+ => CO2 + H2O2 + Acetylphosphate | cytosol | 1.2.3.3 | 1590_._351_._peg_._1429 or 1590_._351_._peg_._1431 or 1590_._351_._peg_._2318 or 1590_._351_._peg_._2319 or 1590_._351_._peg_._2786 or 1590_._351_._peg_._2788 | -
ATP:pyruvate,water phosphotransferase | H2O + ATP + Pyruvate => Phosphate + AMP + Phosphoenolpyruvate + 3 H+ | cytosol | 2.7.9.2 | 1590_._351_._peg_._555 | -
(R)-Lactate:NAD+ oxidoreductase | NAD + D-Lactate <=> NADH + Pyruvate + H+ | cytosol | 1.1.1.28 | (1590_._351_._peg_._2807 or 1590_._351_._peg_._679) or (1590_._351_._peg_._2807 or 1590_._351_._peg_._679) | -
(S)-Lactate:ferricytochrome-c 2-oxidoreductase | 2 Cytochrome c3+ + L-Lactate <=> Pyruvate + 2 H+ + 2 Cytochrome c2+ | cytosol | 1.1.2.3 | 1590_._351_._peg_._1040 or 1590_._351_._peg_._1829 or 1590_._351_._peg_._2585 or 1590_._351_._peg_._3126 or 1590_._351_._peg_._3248 | -
Acetyl-CoA:formate C-acetyltransferase | Acetyl-CoA + Formate <=> CoA + Pyruvate | cytosol | 2.3.1.54 | 1590_._351_._peg_._1227 or 1590_._351_._peg_._1228 | -
oxaloacetate carboxy-lyase (pyruvate-forming) | Oxaloacetate + H+ => CO2 + Pyruvate | cytosol | 1.1.1.38, 1.1.1.40, 4.1.1.112 | 1590_._351_._peg_._400 | -
(S)-malate:NAD+ oxidoreductase (decarboxylating) | NAD + L-Malate => NADH + CO2 + Pyruvate | cytosol | 1.1.1.38, 1.1.1.39 | 1590_._351_._peg_._2604 | -
(S)-Malate:NADP+ oxidoreductase(oxaloacetate-decarboxylating) | NADP + L-Malate => NADPH + CO2 + Pyruvate | cytosol | 1.1.1.40 | 1590_._351_._peg_._2588 | -

Genes: 1590_._351_._peg_._1429, 1590_._351_._peg_._1431, 1590_._351_._peg_._2318, 1590_._351_._peg_._2319, 1590_._351_._peg_._2786, 1590_._351_._peg_._2788, 1590_._351_._peg_._2807, 1590_._351_._peg_._679, 1590_._351_._peg_._555, 1590_._351_._peg_._400, 1590_._351_._peg_._1040, 1590_._351_._peg_._1829, 1590_._351_._peg_._2585, 1590_._351_._peg_._3126, 1590_._351_._peg_._3248, 1590_._351_._peg_._2604, 1590_._351_._peg_._2588, 1590_._351_._peg_._1227, 1590_._351_._peg_._1228

Subsystem: Pyruvate metabolism